One subsystem of SRR22360819_bin.4 (ParkinsonLab/Chicken_microbiome), a genome-scale metabolic model of an organism or community that the file does not name: 20 reactions and 3 genes.

- NAD + Ethanol <-> H+ + NADH + Acetaldehyde in the cytosol. Ethanol:NAD+ oxidoreductase (EC 1.1.1.1), encoded by k141_130076_4633_5847.
- NAD + D-erythro-3-Methylmalate -> CO2 + NADH + 2-Oxobutyrate in the cytosol. (2R,3S)-3-methylmalate:NAD+ oxidoreductase (EC 1.1.1.85), encoded by k141_172719_1257_2327.
- NAD + Glycerol <-> H+ + NADH + D-Glyceraldehyde in the cytosol. Glycerol:NAD+ oxidoreductase (EC 1.1.1.21, 1.1.1.139), encoded by k141_130076_4633_5847 or k141_82305_12322_11546.
- NAD + Retinol <-> H+ + NADH + Retinal in the cytosol. Retinol:NAD+ oxidoreductase (EC 1.1.1.1), encoded by k141_130076_4633_5847.
- H+ + NADH + Propanal <-> NAD + Optal in the cytosol. Propane-1,3-diol:NAD+ 1-oxidoreductase (EC 1.1.1.1), encoded by k141_130076_4633_5847.
- NAD + 2-phenylethanol <-> H+ + NADH + alpha-Tolualdehyde in the cytosol. Phenylethylalcohol:NAD+ oxidoreductase (EC 1.1.1.1), encoded by k141_130076_4633_5847.
- NAD + Tyrosol <-> H+ + NADH + 4-Hydroxyphenylacetaldehyde in the cytosol. 4-Hydroxyphenylethanol:NAD+ oxidoreductase (EC 1.1.1.1), encoded by k141_130076_4633_5847.
- NAD + 3-Isopropylmalate <-> H+ + NADH + 2-isopropyl-3-oxosuccinate in the cytosol. 3-Isopropylmalate:NAD+ oxidoreductase (EC 1.1.1.85), encoded by k141_172719_1257_2327.
- NAD + 5beta-Cholestane-3alpha,7alpha,26-triol <-> H+ + NADH + 3alpha,7alpha-Dihydroxy-5beta-cholestan-26-al in the cytosol. rxn03282 (EC 1.1.1.1), encoded by k141_130076_4633_5847.
- NAD + 3,4-Dihydroxyphenylethyleneglycol <-> H+ + NADH + 3,4-Dihydroxymandelaldehyde in the cytosol. 3,4-Dihydroxyphenylethyleneglycol:NAD+ oxidoreductase (EC 1.1.1.1), encoded by k141_130076_4633_5847.
- NAD + Isoamyl alcohol <-> H+ + NADH + 3-Methylbutanal in the cytosol. 3-Methylbutanol:NAD(P) oxidoreductase (EC 1.1.1.1), encoded by k141_130076_4633_5847.
- NAD + 1-Naphthalenemethanol <-> H+ + NADH + 1-Naphthaldehyde in the cytosol. 1-hydroxymethylnaphthalene:NAD+ oxidoreductase (EC 1.1.1.1), encoded by k141_130076_4633_5847.
- NAD + (2-Naphthyl)methanol <-> H+ + NADH + 2-Naphthaldehyde in the cytosol. (2-naphthyl)methanol:NAD+ oxidoreductase (EC 1.1.1.1), encoded by k141_130076_4633_5847.
- H+ + NADH + Chloral hydrate -> H2O + NAD + Trichloroethanol in the cytosol. Trichloroethanol:NAD+ oxidoreductase (EC 1.1.1.1), encoded by k141_130076_4633_5847.
- NAD + 3-Isopropylmalate -> CO2 + NADH + 4MOP in the cytosol. 3-isopropylmalate dehydrogenase (EC 1.1.1.85), encoded by k141_172719_1257_2327.
- H+ + NADH + Aldophosphamide <-> NAD + Alcophosphamide in the cytosol. alcophosphamide:NAD+ oxidoreductase (EC 1.1.1.1), encoded by k141_130076_4633_5847.
- NAD + 2-Phenyl-1,3-propanediol monocarbamate <-> H+ + NADH + 3-Carbamoyl-2-phenylpropionaldehyde in the cytosol. 2-phenyl-1,3-propanediol monocarbamate:NAD+ oxidoreductase (EC 1.1.1.1), encoded by k141_130076_4633_5847.
- NAD + 4-Hydroxy-5-phenyltetrahydro-1,3-oxazin-2-one <-> H+ + NADH + 5-Phenyl-1,3-oxazinane-2,4-dione in the cytosol. 4-hydroxy-5-phenyltetrahydro-1,3-oxazin-2-one:NAD+ oxidoreductase (EC 1.1.1.1), encoded by k141_130076_4633_5847.
- NAD + trans-3-Chloro-2-propene-1-ol <-> H+ + NADH + 3-Chloroallyl aldehyde in the cytosol. trans-3-Chloro-2-propene-1-ol:NAD+ oxidoreductase (EC 1.1.1.1), encoded by k141_130076_4633_5847.
- NAD + cis-3-Chloro-2-propene-1-ol <-> H+ + NADH + cis-3-Chloroallyl aldehyde in the cytosol. cis-3-Chloro-2-propene-1-ol:NAD+ oxidoreductase (EC 1.1.1.1), encoded by k141_130076_4633_5847.

Genes: k141_130076_4633_5847, k141_172719_1257_2327, k141_82305_12322_11546

Subsystem: butanol and isobutanol biosynthesis (engineered)